Cardiolipin Biosynthesis CL(i-12:0/17:0/19:0/i-20:0) (SMP0224683)

Organism: Homo sapiens
Category: Metabolite Pathway / Metabolic

Description
Cardiolipin (CL) is an important component of the inner mitochondrial membrane where it constitutes about 20% of the total lipid composition. It is essential for the optimal function of numerous enzymes that are involved in mitochondrial energy metabolism (Wikipedia). Cardiolipin biosynthesis occurs mainly in the mitochondria, but there also exists an alternative synthesis route for CDP-diacylglycerol that takes place in the endoplasmic reticulum. This second route may supplement this pathway. All membrane-localized enzymes are coloured dark green in the image. First, dihydroxyacetone phosphate (or glycerone phosphate) from glycolysis is used by the cytosolic enzyme glycerol-3-phosphate dehydrogenase [NAD(+)] to synthesize sn-glycerol 3-phosphate. Second, the mitochondrial outer membrane enzyme glycerol-3-phosphate acyltransferase esterifies an acyl-group to the sn-1 position of sn-glycerol 3-phosphate to form 1-acyl-sn-glycerol 3-phosphate (lysophosphatidic acid or LPA). Third, the enzyme 1-acyl-sn-glycerol-3-phosphate acyltransferase converts LPA into phosphatidic acid (PA or 1,2-diacyl-sn-glycerol 3-phosphate) by esterifying an acyl-group to the sn-2 position of the glycerol backbone. PA is then transferred to the inner mitochondrial membrane to continue cardiolipin synthesis. Fourth, magnesium-dependent phosphatidate cytidylyltransferase catalyzes the conversion of PA into CDP-diacylglycerol. Fifth, CDP-diacylglycerol--glycerol-3-phosphate 3-phosphatidyltransferase synthesizes phosphatidylglycerophosphate (PGP). Sixth, phosphatidylglycerophosphatase and protein-tyrosine phosphatase dephosphorylates PGP to form phosphatidylglycerol (PG). Last, cardiolipin synthase catalyzes the synthesis of cardiolipin by transferring a phosphatidyl group from a second CDP-diacylglycerol to PG. It requires a divalent metal cation cofactor.

References
PMID 16678169, PMID 21173190, PMID 22409430, PMID 18238778, PMID 16460752, PMID 24549054, PMID 7772607, PMID 14702039, PMID 17974005